Nucleotides in an organism or community that the file does not name
Subsystem of SRR9221909.asm1 (Gibbons-Lab/2021_microbiome_course_data), a genome-scale metabolic model of an organism or community that the file does not name. It holds 5 reactions and 2 genes.
The model file names no subsystems; reactions are grouped by the subsystem or pathway that their identifiers have in BiGG, VMH, KEGG or MetaCyc, so a group may be only a fragment of its pathway.

1. Adenylate kinase (d form) (ADKd)
   DAMP + DATP <-> 2 DADP  (cytosol)
   Genes: k79_122_56

2. ADPglucose diphosphatase (ADPGLC), EC 3.6.1.13, 3.6.1.21, 3.6.1.9
   ADPglucose + H2O -> AMP + D-Glucose 1-phosphate + 2 H+  (cytosol)
   Genes: k79_12_42

3. Adenylate kinase (CPK1)
   CMP + CTP <-> 2 CDP  (cytosol)
   Genes: k79_122_56

4. Adenylate kinase (CYTK2_1)
   CTP + DCMP <-> CDP + DCDP  (cytosol)
   Genes: k79_122_56

5. Sulfate adenylyltransferase (SADT), EC 2.7.7.4
   ATP + H+ + Sulfate -> Adenosine 5'-phosphosulfate + Diphosphate  (cytosol)